One subsystem of 16bestgem Phytophthora infestans, a genome-scale metabolic model of Phytophthora infestans: 8 reactions and 22 genes.

reaction | equation | compartment | EC | gene rule | PMID
L-3-Amino-isobutanoate:2-oxoglutarate aminotransferase | 2-oxoglutarate + (S)-3-amino-2-methylpropanoate ⇌ L-glutamate + (S)-methylmalonate-semialdehyde | cytosol | - | PITG_05225T0 | -
RXN-11213 | H2O + (S)-methylmalonate-semialdehyde + CoA + NAD+ → hydrogencarbonate + NADH + H+ + propanoyl-CoA | cytosol | - | (PITG_16005T0) or (PITG_15076T0) | -
L-Valine:2-oxoglutarate aminotransferase | L-valine + 2-oxoglutarate ⇌ L-glutamate + 3-methyl-2-oxobutanoate | cytosol | - | PITG_15449T0 | -
3-Methyl-2-oxobutanoate:NAD+ oxidoreductase | 3-methyl-2-oxobutanoate + CoA + NAD+ → isobutanoyl-CoA + CO2 + NADH | cytosol | - | (PITG_00451T0) or (PITG_00453T0) or (PITG_11161T0) | -
isobutyryl-CoA dehydrogenase | isobutanoyl-CoA + an oxidized electron-transfer flavoprotein + H+ → methylacrylyl-CoA + a reduced electron-transfer flavoprotein | cytosol | - | (PITG_15615T0 and PITG_06732T0) or (PITG_15615T0) or (PITG_06732T0) | -
methylacrylyl-CoA hydratase | (S)-3-hydroxy-isobutanoyl-CoA ⇌ methylacrylyl-CoA + H2O | cytosol | - | PITG_00264T0 | -
3-hydroxy-2-methylpropanoyl-CoA hydrolase | (S)-3-hydroxy-isobutanoyl-CoA + H2O → (S)-3-hydroxy-isobutanoate + H+ + CoA | cytosol | - | (PITG_02112T0) or (PITG_17406T0) or (PITG_00264T0) or (PITG_03865T0) or (PITG_04934T0) or (PITG_06693T0) | -
3-HYDROXYISOBUTYRATE-DEHYDROGENASE-RXN | (S)-3-hydroxy-isobutanoate + NAD+ → H+ + NADH + (S)-methylmalonate-semialdehyde | cytosol | - | (PITG_07347T0 and PITG_07348T0) or (PITG_00912T0 and PITG_00913T0) or (PITG_04717T0) or (PITG_17999T0 and PITG_17998T0) | -

Subsystem: L-valine degradation I